Alanine, aspartate and glutamate metabolism in Homo sapiens
Subsystem of Imatm1 (ssbio/Alveolar-Macrophage), a genome-scale metabolic model of Homo sapiens. It holds 8 reactions and 10 genes.

- AKG + 2 H+ + NADH + NH3 <-> glutamate + H2O + NAD+ in the mitochondria. L-glutamate:NAD+ oxidoreductase (deaminating) (EC 1.4.1.3), encoded by GLUD1 or GLUD2. PMID 11254391, 3377777.
- AKG + 2 H+ + NADPH + NH3 <-> glutamate + H2O + NADP+ in the mitochondria. L-glutamate:NADP+ oxidoreductase (deaminating) (EC 1.4.1.3), encoded by GLUD1 or GLUD2. PMID 11254391, 3377777.
- AKG + aspartate <-> glutamate + OAA in the mitochondria. L-Aspartate:2-oxoglutarate aminotransferase (EC 2.6.1.1), encoded by GOT2. PMID 3207426, 7499788, 7719646.
- arginine + fumarate <-> argininosuccinate in the cytosol. 2-(Nomega-L-arginino)succinate arginine-lyase (fumarate-forming) (EC 4.3.2.1), encoded by ASL. PMID 11092456, 12055339.
- GSSG + H+ + NADPH -> 2 GSH + NADP+ in the mitochondria. glutathione:NADP+ oxidoreductase (EC 1.8.1.7), encoded by GSR. PMID 10708558, 10781871, 1154381, 12821209, 237922, 3003504, 31912, 4380255, 6170346, 8981046, 9621574.
- asparagine + H2O -> aspartate + H+ + NH3 in the cytosol. L-asparagine amidohydrolase (EC 3.5.1.1, 3.5.1.38), encoded by ASRGL1 or ASPG. PMID 4311065, 4894450.
- AKG + aspartate <-> glutamate + OAA in the cytosol. L-Aspartate:2-oxoglutarate aminotransferase (EC 2.6.1.1), encoded by GOT1 or GOT1L1. PMID 3207426, 7499788, 7719646.
- acetyl-CoA + aspartate -> CoA + H+ + N-acetyl-L-aspartate in the mitochondria. acetyl-CoA:L-aspartate N-acetyltransferase, encoded by ASPNAT.